Reactions with no subsystem in an organism or community that the file does not name (part 1 of 2)
Subsystem of Sporosarcina_sp_MAG_01_testmultiplegenomes (TheMEMOLab/SalmonMicrobialGenomeAtlas_SMGA), a genome-scale metabolic model of an organism or community that the file does not name. It holds 232 reactions and 194 genes.

1. Ferrocytochrome c oxygen oxidoreductase (R_rxn00058), EC 1.7.2.1, 1.9.3.1
   4 H+ + O2 + 4 Ferrocytochrome c-553 => 2 H2O + 4 Ferricytochrome c-553  (cytosol)
   Genes: (Sporosarcina_sp._MAG_01__testmultiplegenomes.RAST.CDS.1929 or Sporosarcina_sp._MAG_01__testmultiplegenomes.RAST.CDS.1414) or (Sporosarcina_sp._MAG_01__testmultiplegenomes.RAST.CDS.1416 or Sporosarcina_sp._MAG_01__testmultiplegenomes.RAST.CDS.1931 or Sporosarcina_sp._MAG_01__testmultiplegenomes.RAST.CDS.293) or Sporosarcina_sp._MAG_01__testmultiplegenomes.RAST.CDS.1417 or (Sporosarcina_sp._MAG_01__testmultiplegenomes.RAST.CDS.1415 or Sporosarcina_sp._MAG_01__testmultiplegenomes.RAST.CDS.1930)

2. NADH hydrogen peroxide oxidoreductase (R_rxn00066), EC 1.11.1.1
   H+ + Hydrogen peroxide + NADH => 2 H2O + NAD+  (cytosol)
   Genes: Sporosarcina_sp._MAG_01__testmultiplegenomes.RAST.CDS.2405 or Sporosarcina_sp._MAG_01__testmultiplegenomes.RAST.CDS.2404

3. Adenosine 3 5 bisphosphate 3 phosphohydrolase (R_rxn00137), EC 3.1.3.7
   H2O + Adenosine 3',5'-bisphosphate => Phosphate + AMP  (cytosol)
   Genes: unknown gene

4. S Malate oxygen oxidoreductase (R_rxn00264), EC 1.1.3.3
   O2 + L-Malate => Hydrogen peroxide + Oxaloacetate  (cytosol)
   Genes: Sporosarcina_sp._MAG_01__testmultiplegenomes.RAST.CDS.2353

5. ATP D fructose 6 phosphotransferase (R_rxn00547), EC 2.7.1.1, 2.7.1.4
   ATP + D-Fructose => H+ + ADP + D-Fructose 6-phosphate  (cytosol)
   Genes: Sporosarcina_sp._MAG_01__testmultiplegenomes.RAST.CDS.1542 or Sporosarcina_sp._MAG_01__testmultiplegenomes.RAST.CDS.1278

6. D glucose 6 phosphate aldose ketose isomerase (R_rxn00558), EC 5.3.1.9
   D-Glucose 6-phosphate => D-Fructose 6-phosphate  (cytosol)
   Genes: unknown gene

7. Dihydrolipoamide NAD plus oxidoreductase (R_rxn01241), EC 1.8.1.4
   NAD+ + Dihydrolipoamide <=> H+ + NADH + Lipoamide  (cytosol)
   Genes: Sporosarcina_sp._MAG_01__testmultiplegenomes.RAST.CDS.516 or Sporosarcina_sp._MAG_01__testmultiplegenomes.RAST.CDS.1117

8. 3 Hydroxy 2 methylpropanoate NAD plus oxidoreductase (R_rxn01480), EC 1.1.1.31
   NAD+ + 3-Hydroxy-2-methylpropanoate <=> H+ + NADH + 2-Methyl-3-oxopropanoate  (cytosol)
   Genes: Sporosarcina_sp._MAG_01__testmultiplegenomes.RAST.CDS.703

9. 2 Methylpropanoyl CoA oxygen 2 3 oxidoreductase (R_rxn01923), EC 1.3.99.2
   O2 + 2 Isobutyryl-CoA => 2 H2O + 2 2-Methylprop-2-enoyl-CoA  (cytosol)
   Genes: Sporosarcina_sp._MAG_01__testmultiplegenomes.RAST.CDS.1174

10. S 2 methylbutanoyl CoA oxygen 2 3 oxidoreductase (R_rxn02268), EC 1.3.99.2
   O2 + 2 2-Methylbutanoyl-CoA => 2 H2O + 2 Trans-2-Methylbut-2-enoyl-CoA  (cytosol)
   Genes: Sporosarcina_sp._MAG_01__testmultiplegenomes.RAST.CDS.1174

11. O Succinylbenzoyl CoA 1 4 dihydroxy 2 naphthoate lyase (R_rxn02898), EC 4.1.3.36
   O-Succinylbenzoyl-CoA => CoA + 1,4-Dihydroxy-2-naphthoate  (cytosol)
   Genes: unknown gene

12. S 2 Aceto 2 hydroxybutanoate pyruvate lyase carboxylating (R_rxn03194), EC 2.2.1.6
   Hydroxy ethyl Thiamin diphosphate + 2-Oxobutanoate <=> Thiamine diphosphate + (S)-2-Aceto-2-hydroxybutanoate  (cytosol)
   Genes: Sporosarcina_sp._MAG_01__testmultiplegenomes.RAST.CDS.2491 and Sporosarcina_sp._MAG_01__testmultiplegenomes.RAST.CDS.2490

13. GramNegativeBiomass auto biomass (bio1)
   40.1102 ATP + 35.5403 H2O + 0.00280616 Thiamine diphosphate + 0.00280616 Riboflavin + 0.00280616 NAD+ + 0.00280616 Fe2+ + 0.00280616 Iron (Fe3+) + 0.00280616 NADP+ + 0.219088 L-Glutamate + 0.219088 L-Glutamine + 0.00280616 CoA + 0.0908319 UTP + 0.00280616 FMN + 0.00280616 FAD + 0.00280616 S-Adenosyl-L-methionine + 0.179456 L-Serine + 0.00280616 Reduced glutathione + 0.00280616 Protoheme + 0.135407 GTP + 0.200831 L-Aspartate + 0.50987 Glycine + 0.427934 L-Alanine + 0.00280616 UDP-N-acetyl-D-glucosamine + 0.285438 L-Lysine + 0.0841036 CTP + 0.246697 L-Arginine + 0.127801 L-Methionine + 0.0472019 L-Tryptophan + 0.154519 L-Phenylalanine + 0.120677 L-Tyrosine + 0.211073 L-Threonine + 0.0761465 L-Cysteine + 0.00280616 5,6,7,8-Tetrahydrofolate + 0.00280616 10-Formyltetrahydrofolate + 0.00280616 5-Methyltetrahydrofolate + 0.00280616 Biotin + 0.375389 L-Leucine + 0.0164695 DATP + 0.00280616 Putrescine + 0.0792636 L-Histidine + 0.352233 L-Valine + 0.184355 L-Proline + 0.00280616 Adenosylcobalamin + 0.0155723 DGTP + 0.00280616 Spermidine + 0.0164695 DTTP + 0.241799 L-Isoleucine + 0.0155723 DCTP + 0.00280616 Siroheme + 0.0250106 Undecaprenyl diphosphate + 0.00280616 Pyridoxal 5'-phosphate + 0.00280616 Manganese + 0.00280616 Zinc + 0.00280616 Potassium + 0.00280616 ACP + 0.200831 L-Asparagine + 0.00280616 Calcium + 0.00280616 Copper + 0.00280616 Magnesium + 0.00280616 Sulfate + 0.00280616 Chloride + 0.00280616 Co2+ + 0.00280616 Menaquinone 8 + 0.00280616 2-Demethylmenaquinone 8 + 0.00280616 Ubiquinone-8 + 0.0250106 Core oligosaccharide lipid A + 0.0311453 Phosphatidylglycerol (dioctadecanoyl, n-C18:0) + 0.0311453 Phosphatidylethanolamine (dioctadecanoyl, n-C18:0) + 0.0250106 PGP + 0.0311453 Cardiolipin (tetraoctadecanoyl, n-C18:0) + proteinsynth + dnarep + rnatrans => 40 H+ + 40 ADP + 39.9972 Phosphate + Biomass: total + 0.484602 Diphosphate + 0.00280616 5,6-Dimethylbenzimidazole + 0.00280616 Cobinamide + 0.00280616 Apoprotein + 0.0250106 PGPm1  (cytosol)

14. Peptidoglycan subunit synthesis (R_rxn10199)
   Undecaprenyl-diphospho-N-acetylmuramoyl-(N-acetylglucosamine)-L-ala-D-glu-meso-2,6-diaminopimeloyl-D-ala-D-ala + PGPm1 <=> Undecaprenyl diphosphate + PGP  (cytosol)
   Genes: Sporosarcina_sp._MAG_01__testmultiplegenomes.RAST.CDS.905 or Sporosarcina_sp._MAG_01__testmultiplegenomes.RAST.CDS.323 or Sporosarcina_sp._MAG_01__testmultiplegenomes.RAST.CDS.1911 or Sporosarcina_sp._MAG_01__testmultiplegenomes.RAST.CDS.2710

15. Undecaprenyl diphospho N acetylmuramoyl N acetylglucosamine (R_rxn03406), EC 6.3.1.2
   ATP + Ammonium + Undecaprenyl-diphospho-N-acetylmuramoyl-(N-acetylglucosamine)-L-alanyl-D-glutamyl-L-lysyl-D-alanyl-D-alanine => H+ + ADP + Phosphate + Undecaprenyl-diphospho-N-acetylmuramoyl-(N-acetylglucosamine)-L-alanyl-D-glutaminyl-L-lysyl-D-alanyl-D-alanine  (cytosol)
   Genes: Sporosarcina_sp._MAG_01__testmultiplegenomes.RAST.CDS.2049

16. Undecaprenyl diphospho N acetylmuramoyl N acetylglucosamine (R_rxn03409), EC 6.3.1.2
   ATP + Ammonium + Undecaprenyl-diphospho-N-acetylmuramoyl-(N-acetylglucosamine)-L-ala-D-glu-meso-2,6-diaminopimeloyl-D-ala-D-ala => H+ + ADP + Phosphate + Undecaprenyl-diphospho-N-acetylmuramoyl-(N-acetylglucosamine)-L-alanyl-D-glutaminyl-meso-2,6-diaminopimeloyl-D-alanyl-D-alanine  (cytosol)
   Genes: Sporosarcina_sp._MAG_01__testmultiplegenomes.RAST.CDS.2049

17. R05613 (R_rxn03892), EC 2.5.1.-, 2.5.1.33
   Isopentenyl diphosphate + All trans Pentaprenyl diphosphate => H+ + Diphosphate + All trans Hexaprenyl diphosphate  (cytosol)
   Genes: Sporosarcina_sp._MAG_01__testmultiplegenomes.RAST.CDS.1788

18. R05612 (R_rxn03891), EC 2.5.1.-, 2.5.1.30
   Isopentenyl diphosphate + All trans Hexaprenyl diphosphate => H+ + Diphosphate + All-trans-Heptaprenyl diphosphate  (cytosol)
   Genes: Sporosarcina_sp._MAG_01__testmultiplegenomes.RAST.CDS.1788

19. R05611 (R_rxn12008), EC 2.5.1.-
   Isopentenyl diphosphate + All-trans-Heptaprenyl diphosphate => H+ + Diphosphate + All-trans-Octaprenyl diphosphate  (cytosol)
   Genes: unknown gene

20. nitric oxide NADPH2 oxygen oxidoreductase (R_rxn03990), EC 1.14.12.17
   2 O2 + NADH + 2 Nitric oxide => H+ + NAD+ + 2 Nitrate  (cytosol)
   Genes: Sporosarcina_sp._MAG_01__testmultiplegenomes.RAST.CDS.1371

21. nitric oxide NADPH2 oxygen oxidoreductase (R_rxn03991), EC 1.14.12.17
   2 O2 + NADPH + 2 Nitric oxide => H+ + NADP+ + 2 Nitrate  (cytosol)
   Genes: Sporosarcina_sp._MAG_01__testmultiplegenomes.RAST.CDS.1371

22. R06063 (R_rxn04132)
   H2O + 5-Hydroxyisourate => H+ + CO2 + alltn_R  (cytosol)
   Genes: unknown gene

23. R06064 (R_rxn04133)
   H2O + 5-Hydroxyisourate => H+ + CO2 + Allantoin  (cytosol)
   Genes: unknown gene

24. menaquinone biosynthesis protein related (R_rxn04675), EC 2.5.1.64, 4.1.1.71, 4.1.3.-
   H+ + 2-Oxoglutarate + Isochorismate => Pyruvate + CO2 + 2-Succinyl-6-hydroxy-2,4-cyclohexadiene-1-carboxylate  (cytosol)
   Genes: unknown gene

25. CTP pyruvate 2 O phosphotransferase (R_rxn00411), EC 2.7.1.40
   Pyruvate + CTP => H+ + Phosphoenolpyruvate + CDP  (cytosol)
   Genes: Sporosarcina_sp._MAG_01__testmultiplegenomes.RAST.CDS.80

26. UTP pyruvate 2 O phosphotransferase (R_rxn00460), EC 2.7.1.40
   Pyruvate + UTP => H+ + UDP + Phosphoenolpyruvate  (cytosol)
   Genes: Sporosarcina_sp._MAG_01__testmultiplegenomes.RAST.CDS.80

27. 3 deoxy D manno octulosonate D arabinose lyase pyruvate forming (R_rxn01151), EC 4.1.2.23
   Pyruvate + D Arabinose => 3-Deoxy-D-manno-2-octulosonate  (cytosol)
   Genes: unknown gene

28. D Amino acid dehydrogenase (R_rxn08291), EC 1.4.99.1
   H2O + H+ + FAD + D-Alanine <=> Pyruvate + Ammonium + FADH2  (cytosol)
   Genes: Sporosarcina_sp._MAG_01__testmultiplegenomes.RAST.CDS.1992

29. FACOAL140ISO (R_rxn05247), EC 6.2.1.3
   ATP + CoA + Fatty acid (Iso-C14:0) => Diphosphate + AMP + itdcoa  (cytosol)
   Genes: Sporosarcina_sp._MAG_01__testmultiplegenomes.RAST.CDS.495 or Sporosarcina_sp._MAG_01__testmultiplegenomes.RAST.CDS.1449 or Sporosarcina_sp._MAG_01__testmultiplegenomes.RAST.CDS.1551 or Sporosarcina_sp._MAG_01__testmultiplegenomes.RAST.CDS.484 or Sporosarcina_sp._MAG_01__testmultiplegenomes.RAST.CDS.2170 or Sporosarcina_sp._MAG_01__testmultiplegenomes.RAST.CDS.810

30. FACOAL150anteiso (R_rxn05248), EC 6.2.1.3
   ATP + CoA + Fatty acid (Anteiso-C15:0) => Diphosphate + AMP + aipdcoa  (cytosol)
   Genes: Sporosarcina_sp._MAG_01__testmultiplegenomes.RAST.CDS.1551 or Sporosarcina_sp._MAG_01__testmultiplegenomes.RAST.CDS.1449 or Sporosarcina_sp._MAG_01__testmultiplegenomes.RAST.CDS.484 or Sporosarcina_sp._MAG_01__testmultiplegenomes.RAST.CDS.495 or Sporosarcina_sp._MAG_01__testmultiplegenomes.RAST.CDS.810 or Sporosarcina_sp._MAG_01__testmultiplegenomes.RAST.CDS.2170

31. FACOAL150ISO (R_rxn05249), EC 6.2.1.3
   ATP + CoA + Fatty acid (Iso-C15:0) => Diphosphate + AMP + ipdcoa  (cytosol)
   Genes: Sporosarcina_sp._MAG_01__testmultiplegenomes.RAST.CDS.495 or Sporosarcina_sp._MAG_01__testmultiplegenomes.RAST.CDS.1551 or Sporosarcina_sp._MAG_01__testmultiplegenomes.RAST.CDS.1449 or Sporosarcina_sp._MAG_01__testmultiplegenomes.RAST.CDS.484 or Sporosarcina_sp._MAG_01__testmultiplegenomes.RAST.CDS.2170 or Sporosarcina_sp._MAG_01__testmultiplegenomes.RAST.CDS.810

32. FACOAL160ISO (R_rxn05250), EC 6.2.1.3
   ATP + CoA + Fatty acid (iso-C16:0) => Diphosphate + AMP + ihdcoa  (cytosol)
   Genes: Sporosarcina_sp._MAG_01__testmultiplegenomes.RAST.CDS.810 or Sporosarcina_sp._MAG_01__testmultiplegenomes.RAST.CDS.2170 or Sporosarcina_sp._MAG_01__testmultiplegenomes.RAST.CDS.484 or Sporosarcina_sp._MAG_01__testmultiplegenomes.RAST.CDS.1551 or Sporosarcina_sp._MAG_01__testmultiplegenomes.RAST.CDS.1449 or Sporosarcina_sp._MAG_01__testmultiplegenomes.RAST.CDS.495

33. FACOAL170anteiso (R_rxn05251), EC 6.2.1.3
   ATP + CoA + Fatty acid (Anteiso-C17:0) => Diphosphate + AMP + aihpdcoa  (cytosol)
   Genes: Sporosarcina_sp._MAG_01__testmultiplegenomes.RAST.CDS.810 or Sporosarcina_sp._MAG_01__testmultiplegenomes.RAST.CDS.2170 or Sporosarcina_sp._MAG_01__testmultiplegenomes.RAST.CDS.1449 or Sporosarcina_sp._MAG_01__testmultiplegenomes.RAST.CDS.1551 or Sporosarcina_sp._MAG_01__testmultiplegenomes.RAST.CDS.484 or Sporosarcina_sp._MAG_01__testmultiplegenomes.RAST.CDS.495

34. FACOAL170ISO (R_rxn05252), EC 6.2.1.3
   ATP + CoA + Fatty acid (Iso-C17:0) => Diphosphate + AMP + ihpdcoa  (cytosol)
   Genes: Sporosarcina_sp._MAG_01__testmultiplegenomes.RAST.CDS.810 or Sporosarcina_sp._MAG_01__testmultiplegenomes.RAST.CDS.2170 or Sporosarcina_sp._MAG_01__testmultiplegenomes.RAST.CDS.1551 or Sporosarcina_sp._MAG_01__testmultiplegenomes.RAST.CDS.1449 or Sporosarcina_sp._MAG_01__testmultiplegenomes.RAST.CDS.484 or Sporosarcina_sp._MAG_01__testmultiplegenomes.RAST.CDS.495

35. 2C methyl D erythritol 2 4 cyclodiphosphate dehydratase (R_rxn05293)
   H+ + NADH + 2-C-methyl-D-erythritol 2,4-cyclodiphosphate => H2O + NAD+ + 1-hydroxy-2-methyl-2-(E)-butenyl 4-diphosphate  (cytosol)
   Genes: unknown gene

36. 4 methyl 3 hydroxy hexanoyl ACP hydro lyase (R_rxn05361), EC 4.2.1.0
   4-methyl-3-hydroxy-hexanoyl-ACP <=> H2O + 4mthex2eACP  (cytosol)
   Genes: Sporosarcina_sp._MAG_01__testmultiplegenomes.RAST.CDS.45 or Sporosarcina_sp._MAG_01__testmultiplegenomes.RAST.CDS.887

37. 10 methyl 3 hydroxy dodecanoyl ACP hydro lyase (R_rxn05373), EC 4.2.1.0
   10m3hddcaACP <=> H2O + 10mtddec2eACP  (cytosol)
   Genes: Sporosarcina_sp._MAG_01__testmultiplegenomes.RAST.CDS.887 or Sporosarcina_sp._MAG_01__testmultiplegenomes.RAST.CDS.45

38. 14 methyl 3 hydroxy hexa decanoyl ACP hydro lyase (R_rxn05381), EC 4.2.1.0
   14m3hpalmACP <=> H2O + 14mtpalm2eACP  (cytosol)
   Genes: Sporosarcina_sp._MAG_01__testmultiplegenomes.RAST.CDS.45 or Sporosarcina_sp._MAG_01__testmultiplegenomes.RAST.CDS.887

39. 5 methyl 3 hydroxy hexanoyl ACP hydro lyase (R_rxn05386), EC 4.2.1.0
   5m3hhexACP <=> H2O + 5mthex2eACP  (cytosol)
   Genes: Sporosarcina_sp._MAG_01__testmultiplegenomes.RAST.CDS.45 or Sporosarcina_sp._MAG_01__testmultiplegenomes.RAST.CDS.887

40. 7 methyl 3 hydroxy octanoyl ACP hydro lyase (R_rxn05390), EC 4.2.1.0
   7m3hocACP <=> H2O + 7mtoct2eACP  (cytosol)
   Genes: Sporosarcina_sp._MAG_01__testmultiplegenomes.RAST.CDS.45 or Sporosarcina_sp._MAG_01__testmultiplegenomes.RAST.CDS.887

41. 11 methyl 3 hydroxy dodecanoyl ACP hydro lyase (R_rxn05398), EC 4.2.1.0
   11m3hddcaACP <=> H2O + 11mtddec2eACP  (cytosol)
   Genes: Sporosarcina_sp._MAG_01__testmultiplegenomes.RAST.CDS.887 or Sporosarcina_sp._MAG_01__testmultiplegenomes.RAST.CDS.45

42. 15 methyl 3 hydroxy hexa decanoyl ACP hydro lyase (R_rxn05406), EC 4.2.1.0
   15m3hpalmACP <=> H2O + 15mtpalm2eACP  (cytosol)
   Genes: Sporosarcina_sp._MAG_01__testmultiplegenomes.RAST.CDS.45 or Sporosarcina_sp._MAG_01__testmultiplegenomes.RAST.CDS.887

43. Acyl carrier protein acetyltransferase (R_rxn05457)
   CoA + Myristoyl-ACP (n-C14:0ACP) <=> Tetradecanoyl-CoA (n-C14:0CoA) + ACP  (cytosol)
   Genes: Sporosarcina_sp._MAG_01__testmultiplegenomes.RAST.CDS.1009 or Sporosarcina_sp._MAG_01__testmultiplegenomes.RAST.CDS.22

44. stearyl ACP acyl carrier protein transferase (R_rxn05459), EC 2.3.1.3
   H+ + CoA + Octadecanoyl-ACP (n-C18:0ACP) <=> ACP + Stearoyl-CoA (n-C18:0CoA)  (cytosol)
   Genes: Sporosarcina_sp._MAG_01__testmultiplegenomes.RAST.CDS.1009 or Sporosarcina_sp._MAG_01__testmultiplegenomes.RAST.CDS.22

45. acyl acyl carrier protein synthetase n C14 1 (R_rxn08015), EC 6.2.1.20
   ATP + ACP + Tetradecenoate (n-C14:1) => 2 H+ + Diphosphate + AMP + Cis-tetradec-7-enoyl-[acyl-carrier protein] (n-C14:1)  (cytosol)
   Genes: Sporosarcina_sp._MAG_01__testmultiplegenomes.RAST.CDS.1007

46. glycerol 3 phosphate acyltransferase C14 1 (R_rxn08548), EC 2.3.1.15
   2 H+ + Glycerol 3-phosphate + Cis-tetradec-7-enoyl-[acyl-carrier protein] (n-C14:1) => ACP + 1-tetradec-7-enoyl-sn-glycerol 3-phosphate  (cytosol)
   Genes: Sporosarcina_sp._MAG_01__testmultiplegenomes.RAST.CDS.1007

47. Lysophospholipase L1 2 acylglycerophosphotidate n C14 1 periplasm (R_rxn08798), EC 3.1.1.5
   H2O + 1-tetradec-7-enoyl-sn-glycerol 3-phosphate => 2 H+ + Glycerol 3-phosphate + Tetradecenoate (n-C14:1)  (cytosol)
   Genes: Sporosarcina_sp._MAG_01__testmultiplegenomes.RAST.CDS.2285

48. glycerol 3 phosphate acyltransferase C12 0 (R_rxn08546), EC 2.3.1.15
   Glycerol 3-phosphate + Dodecanoyl-ACP (n-C12:0ACP) => ACP + 1-dodecanoyl-sn-glycerol 3-phosphate  (cytosol)
   Genes: Sporosarcina_sp._MAG_01__testmultiplegenomes.RAST.CDS.1007

49. Lysophospholipase L1 2 acylglycerophosphotidate n C12 0 periplasm (R_rxn08796), EC 3.1.1.5
   H2O + 1-dodecanoyl-sn-glycerol 3-phosphate <=> H+ + Glycerol 3-phosphate + Dodecanoate (n-C12:0)  (cytosol)
   Genes: Sporosarcina_sp._MAG_01__testmultiplegenomes.RAST.CDS.2285

50. laurate acyl carrier protein ligase (R_rxn08020), EC 6.2.1.20
   ATP + ACP + Dodecanoate (n-C12:0) => H+ + Diphosphate + AMP + Dodecanoyl-ACP (n-C12:0ACP)  (cytosol)
   Genes: Sporosarcina_sp._MAG_01__testmultiplegenomes.RAST.CDS.1007

51. Lysophospholipase L1 2 acylglycerophosphoethanolamine n C12 0 periplasm (R_rxn08803), EC 3.1.1.5
   H2O + 1-Acyl-sn-glycero-3-phosphoethanolamine (n-C12:0) <=> H+ + Sn-Glycero-3-phosphoethanolamine + Dodecanoate (n-C12:0)  (cytosol)
   Genes: Sporosarcina_sp._MAG_01__testmultiplegenomes.RAST.CDS.2285

52. Lysophospholipase L1 2 acylglycerophosphoglycerol n C12 0 periplasm (R_rxn08810), EC 3.1.1.5
   H2O + 1-Acyl-sn-glycero-3-phosphoglycerol (n-C12:0) <=> H+ + Dodecanoate (n-C12:0) + Glycerophosphoglycerol  (cytosol)
   Genes: Sporosarcina_sp._MAG_01__testmultiplegenomes.RAST.CDS.2285

53. Lysophospholipase L2 2 acylglycerophosphotidate n C12 0 (R_rxn08817), EC 3.1.1.5
   H2O + 2-dodecanoyl-sn-glycerol 3-phosphate <=> 2 H+ + Glycerol 3-phosphate + Dodecanoate (n-C12:0)  (cytosol)
   Genes: Sporosarcina_sp._MAG_01__testmultiplegenomes.RAST.CDS.2285

54. Lysophospholipase L2 2 acylglycerophosphoethanolamine n C12 0 (R_rxn08838), EC 3.1.1.5
   H2O + 2-Acyl-sn-glycero-3-phosphoethanolamine (n-C12:0) <=> H+ + Sn-Glycero-3-phosphoethanolamine + Dodecanoate (n-C12:0)  (cytosol)
   Genes: Sporosarcina_sp._MAG_01__testmultiplegenomes.RAST.CDS.2285

55. Lysophospholipase L2 2 acylglycerophosphoglycerol n C12 0 (R_rxn08845), EC 3.1.1.5
   H2O + 2-Acyl-sn-glycero-3-phosphoglycerol (n-C12:0) <=> H+ + Dodecanoate (n-C12:0) + Glycerophosphoglycerol  (cytosol)
   Genes: Sporosarcina_sp._MAG_01__testmultiplegenomes.RAST.CDS.2285

56. Glycerophosphodiester phosphodiesterase (R_rxn08669), EC 3.1.4.46
   H2O + Glycerophosphoglycerol => H+ + Glycerol 3-phosphate + Glycerol  (cytosol)
   Genes: Sporosarcina_sp._MAG_01__testmultiplegenomes.RAST.CDS.1120 or Sporosarcina_sp._MAG_01__testmultiplegenomes.RAST.CDS.213 or Sporosarcina_sp._MAG_01__testmultiplegenomes.RAST.CDS.1426

57. glycerol 3 phosphate acyltransferase C16 0 (R_rxn08549), EC 2.3.1.15
   2 H+ + Glycerol 3-phosphate + Palmitoyl-ACP (n-C16:0ACP) => ACP + 1-hexadecanoyl-sn-glycerol 3-phosphate  (cytosol)
   Genes: Sporosarcina_sp._MAG_01__testmultiplegenomes.RAST.CDS.1007

58. Lysophospholipase L1 2 acylglycerophosphotidate n C16 0 periplasm (R_rxn08799), EC 3.1.1.5
   H2O + 1-hexadecanoyl-sn-glycerol 3-phosphate <=> 2 H+ + Glycerol 3-phosphate + Hexadecanoate (n-C16:0)  (cytosol)
   Genes: Sporosarcina_sp._MAG_01__testmultiplegenomes.RAST.CDS.2285

59. glycerol 3 phosphate dehydrogenase menaquinone 8 (R_rxn08557), EC 1.1.99.5
   Glycerol 3-phosphate + Menaquinone 8 => Dihydroxyacetone phosphate + Menaquinol 8  (cytosol)
   Genes: Sporosarcina_sp._MAG_01__testmultiplegenomes.RAST.CDS.2284 or Sporosarcina_sp._MAG_01__testmultiplegenomes.RAST.CDS.977 or Sporosarcina_sp._MAG_01__testmultiplegenomes.RAST.CDS.879 or Sporosarcina_sp._MAG_01__testmultiplegenomes.RAST.CDS.1613

60. fumarate reductase (R_rxn08527), EC 1.3.99.1
   Fumarate + Menaquinol 8 <=> Succinate + Menaquinone 8  (cytosol)
   Genes: Sporosarcina_sp._MAG_01__testmultiplegenomes.RAST.CDS.503 and Sporosarcina_sp._MAG_01__testmultiplegenomes.RAST.CDS.780

61. Malate dehydrogenase menaquinone 8 as acceptor (R_rxn08901), EC 1.1.99.16
   L-Malate + Menaquinone 8 => Oxaloacetate + Menaquinol 8  (cytosol)
   Genes: Sporosarcina_sp._MAG_01__testmultiplegenomes.RAST.CDS.2353

62. NADH dehydrogenase menaquinone 8 0 protons (R_rxn08971), EC 1.6.5.3
   H+ + NADH + Menaquinone 8 => NAD+ + Menaquinol 8  (cytosol)
   Genes: Sporosarcina_sp._MAG_01__testmultiplegenomes.RAST.CDS.1898 or Sporosarcina_sp._MAG_01__testmultiplegenomes.RAST.CDS.1896 or Sporosarcina_sp._MAG_01__testmultiplegenomes.RAST.CDS.4

63. R02508 (R_rxn01816), EC 2.5.1.48
   H+ + Succinate + L-Cystathionine <=> L-Cysteine + O-Succinyl-L-homoserine  (cytosol)
   Genes: Sporosarcina_sp._MAG_01__testmultiplegenomes.RAST.CDS.1396

64. Gly Cys aminopeptidase (R_rxn12844), EC 3.4.11.2
   H2O + glycys <=> Glycine + L-Cysteine  (cytosol)
   Genes: Sporosarcina_sp._MAG_01__testmultiplegenomes.RAST.CDS.1143 or Sporosarcina_sp._MAG_01__testmultiplegenomes.RAST.CDS.1901

65. methionyl aminopeptidase (R_rxn12634)
   H2O + L glycinylglutamate <=> L-Glutamate + Glycine  (cytosol)
   Genes: Sporosarcina_sp._MAG_01__testmultiplegenomes.RAST.CDS.1143 or Sporosarcina_sp._MAG_01__testmultiplegenomes.RAST.CDS.1901

66. 10 Formyltetrahydrofolate L glutamate ligase ADP forming (R_rxn01210), EC 6.3.2.12, 6.3.2.17
   ATP + L-Glutamate + 10-Formyltetrahydrofolate => H+ + ADP + Phosphate + 10-Formyltetrahydrofolyl L-glutamate  (cytosol)
   Genes: Sporosarcina_sp._MAG_01__testmultiplegenomes.RAST.CDS.2391 and Sporosarcina_sp._MAG_01__testmultiplegenomes.RAST.CDS.2391

67. methionyl aminopeptidase (R_rxn12640)
   H2O + alaglu <=> L-Glutamate + L-Alanine  (cytosol)
   Genes: Sporosarcina_sp._MAG_01__testmultiplegenomes.RAST.CDS.1143 or Sporosarcina_sp._MAG_01__testmultiplegenomes.RAST.CDS.1901

68. RXN0 6975c (R_rxn12633), EC 3.4.13.18
   H2O + alaasp <=> L-Aspartate + L-Alanine  (cytosol)
   Genes: Sporosarcina_sp._MAG_01__testmultiplegenomes.RAST.CDS.1143 or Sporosarcina_sp._MAG_01__testmultiplegenomes.RAST.CDS.1901

69. methionyl aminopeptidase (R_rxn12636)
   H2O + H+ + metala <=> L-Alanine + L-Methionine  (cytosol)
   Genes: Sporosarcina_sp._MAG_01__testmultiplegenomes.RAST.CDS.1143 or Sporosarcina_sp._MAG_01__testmultiplegenomes.RAST.CDS.1901

70. RXN0 6976c (R_rxn12639), EC 3.4.13.18
   H2O + alagln <=> L-Glutamine + L-Alanine  (cytosol)
   Genes: Sporosarcina_sp._MAG_01__testmultiplegenomes.RAST.CDS.1143 or Sporosarcina_sp._MAG_01__testmultiplegenomes.RAST.CDS.1901

71. RXN0 6977c (R_rxn12641), EC 3.4.13.18
   H2O + L-alanylglycine <=> Glycine + L-Alanine  (cytosol)
   Genes: Sporosarcina_sp._MAG_01__testmultiplegenomes.RAST.CDS.1143 or Sporosarcina_sp._MAG_01__testmultiplegenomes.RAST.CDS.1901

72. RXN0 6978c (R_rxn12642), EC 3.4.13.18
   H2O + L alaninylhistidine <=> L-Alanine + L-Histidine  (cytosol)
   Genes: Sporosarcina_sp._MAG_01__testmultiplegenomes.RAST.CDS.1143 or Sporosarcina_sp._MAG_01__testmultiplegenomes.RAST.CDS.1901

73. methionyl aminopeptidase (R_rxn12644)
   H2O + L alaninylthreonine <=> L-Alanine + L-Threonine  (cytosol)
   Genes: Sporosarcina_sp._MAG_01__testmultiplegenomes.RAST.CDS.1143 or Sporosarcina_sp._MAG_01__testmultiplegenomes.RAST.CDS.1901

74. RXN0 6974c (R_rxn12635), EC 3.4.13.18
   H2O + L Glycinylmethionine <=> Glycine + L-Methionine  (cytosol)
   Genes: Sporosarcina_sp._MAG_01__testmultiplegenomes.RAST.CDS.1143 or Sporosarcina_sp._MAG_01__testmultiplegenomes.RAST.CDS.1901

75. RXN0 6987c (R_rxn12637), EC 3.4.13.18
   H2O + glyasp <=> L-Aspartate + Glycine  (cytosol)
   Genes: Sporosarcina_sp._MAG_01__testmultiplegenomes.RAST.CDS.1143 or Sporosarcina_sp._MAG_01__testmultiplegenomes.RAST.CDS.1901

76. methionyl aminopeptidase (R_rxn12645)
   H2O + glyasn <=> Glycine + L-Asparagine  (cytosol)
   Genes: Sporosarcina_sp._MAG_01__testmultiplegenomes.RAST.CDS.1143 or Sporosarcina_sp._MAG_01__testmultiplegenomes.RAST.CDS.1901

77. RXN0 6983c (R_rxn12646), EC 3.4.13.18
   H2O + L glycinylglutamine <=> L-Glutamine + Glycine  (cytosol)
   Genes: Sporosarcina_sp._MAG_01__testmultiplegenomes.RAST.CDS.1143 or Sporosarcina_sp._MAG_01__testmultiplegenomes.RAST.CDS.1901

78. Gly Leu aminopeptidase (R_rxn12845), EC 3.4.11.2
   H2O + Glycylleucine <=> Glycine + L-Leucine  (cytosol)
   Genes: Sporosarcina_sp._MAG_01__testmultiplegenomes.RAST.CDS.1143 or Sporosarcina_sp._MAG_01__testmultiplegenomes.RAST.CDS.1901

79. Gly Phe aminopeptidase (R_rxn12846), EC 3.4.11.2
   H2O + Glycylphenylalanine <=> Glycine + L-Phenylalanine  (cytosol)
   Genes: Sporosarcina_sp._MAG_01__testmultiplegenomes.RAST.CDS.1143 or Sporosarcina_sp._MAG_01__testmultiplegenomes.RAST.CDS.1901

80. Gly Try aminopeptidase (R_rxn12847), EC 3.4.11.2
   H2O + glytyr <=> Glycine + L-Tyrosine  (cytosol)
   Genes: Sporosarcina_sp._MAG_01__testmultiplegenomes.RAST.CDS.1143 or Sporosarcina_sp._MAG_01__testmultiplegenomes.RAST.CDS.1901

81. fumarate reductase (R_rxn08528), EC 1.3.99.1
   Fumarate + 2-Demethylmenaquinol 8 <=> Succinate + 2-Demethylmenaquinone 8  (cytosol)
   Genes: Sporosarcina_sp._MAG_01__testmultiplegenomes.RAST.CDS.503 and Sporosarcina_sp._MAG_01__testmultiplegenomes.RAST.CDS.780

82. quinone reductase (R_rxn08976), EC 1.6.5.2, 1.6.5.3
   H+ + NADH + 2-Demethylmenaquinone 8 => NAD+ + 2-Demethylmenaquinol 8  (cytosol)
   Genes: Sporosarcina_sp._MAG_01__testmultiplegenomes.RAST.CDS.4 or Sporosarcina_sp._MAG_01__testmultiplegenomes.RAST.CDS.1896 or Sporosarcina_sp._MAG_01__testmultiplegenomes.RAST.CDS.1898

83. Glycerophosphodiester phosphodiesterase Glycerophosphoserine (R_rxn08668), EC 3.1.4.46
   H2O + Glycerophosphoserine <=> H+ + L-Serine + Glycerol 3-phosphate  (cytosol)
   Genes: Sporosarcina_sp._MAG_01__testmultiplegenomes.RAST.CDS.1120 or Sporosarcina_sp._MAG_01__testmultiplegenomes.RAST.CDS.213 or Sporosarcina_sp._MAG_01__testmultiplegenomes.RAST.CDS.1426

84. Lysophospholipase L1 2 acylglycerophosphotidate n C14 0 periplasm (R_rxn08797), EC 3.1.1.5
   H2O + 1-tetradecanoyl-sn-glycerol 3-phosphate <=> H+ + Glycerol 3-phosphate + Tetradecanoate (n-C14:0)  (cytosol)
   Genes: Sporosarcina_sp._MAG_01__testmultiplegenomes.RAST.CDS.2285

85. Lysophospholipase L1 2 acylglycerophosphotidate n C16 1 periplasm (R_rxn08800), EC 3.1.1.5
   H2O + 1-hexadec-9-enoyl-sn-glycerol 3-phosphate <=> 2 H+ + Glycerol 3-phosphate + Hexadecenoate (n-C16:1)  (cytosol)
   Genes: Sporosarcina_sp._MAG_01__testmultiplegenomes.RAST.CDS.2285

86. Lysophospholipase L1 2 acylglycerophosphotidate n C18 0 periplasm (R_rxn08801), EC 3.1.1.5
   H2O + 1-octadecanoyl-sn-glycerol 3-phosphate <=> H+ + Glycerol 3-phosphate + Octadecanoate (n-C18:0)  (cytosol)
   Genes: Sporosarcina_sp._MAG_01__testmultiplegenomes.RAST.CDS.2285

87. Lysophospholipase L1 2 acylglycerophosphotidate n C18 1 periplasm (R_rxn08802), EC 3.1.1.5
   H2O + 1-octadec-11-enoyl-sn-glycerol 3-phosphate <=> 2 H+ + Glycerol 3-phosphate + Octadecenoate (n-C18:1)  (cytosol)
   Genes: Sporosarcina_sp._MAG_01__testmultiplegenomes.RAST.CDS.2285

88. Lysophospholipase L2 2 acylglycerophosphotidate n C14 0 (R_rxn08818), EC 3.1.1.5
   H2O + 2-tetradecanoyl-sn-glycerol 3-phosphate <=> 2 H+ + Glycerol 3-phosphate + Tetradecanoate (n-C14:0)  (cytosol)
   Genes: Sporosarcina_sp._MAG_01__testmultiplegenomes.RAST.CDS.2285

89. Lysophospholipase L2 2 acylglycerophosphotidate n C16 0 (R_rxn08820), EC 3.1.1.5
   H2O + 2-hexadecanoyl-sn-glycerol 3-phosphate <=> 2 H+ + Glycerol 3-phosphate + Hexadecanoate (n-C16:0)  (cytosol)
   Genes: Sporosarcina_sp._MAG_01__testmultiplegenomes.RAST.CDS.2285

90. Lysophospholipase L2 2 acylglycerophosphotidate n C16 1 (R_rxn08821), EC 3.1.1.5
   H2O + 2-hexadec-9-enoyl-sn-glycerol 3-phosphate <=> 2 H+ + Glycerol 3-phosphate + Hexadecenoate (n-C16:1)  (cytosol)
   Genes: Sporosarcina_sp._MAG_01__testmultiplegenomes.RAST.CDS.2285

91. Lysophospholipase L2 2 acylglycerophosphotidate n C18 0 (R_rxn08822), EC 3.1.1.5
   H2O + 2-octadecanoyl-sn-glycerol 3-phosphate <=> 2 H+ + Glycerol 3-phosphate + Octadecanoate (n-C18:0)  (cytosol)
   Genes: Sporosarcina_sp._MAG_01__testmultiplegenomes.RAST.CDS.2285

92. Lysophospholipase L2 2 acylglycerophosphotidate n C18 1 (R_rxn08823), EC 3.1.1.5
   H2O + 2-octadec-11-enoyl-sn-glycerol 3-phosphate <=> 2 H+ + Glycerol 3-phosphate + Octadecenoate (n-C18:1)  (cytosol)
   Genes: Sporosarcina_sp._MAG_01__testmultiplegenomes.RAST.CDS.2285

93. Phosphatidylglycerol synthase n C12 0 (R_rxn09108), EC 2.7.8.5
   Glycerol 3-phosphate + CDP-1,2-didodecanoylglycerol <=> CMP + Phosphatidylglycerophosphate (didodecanoyl, n-C12:0)  (cytosol)
   Genes: Sporosarcina_sp._MAG_01__testmultiplegenomes.RAST.CDS.2273

94. Phosphatidylglycerol synthase n C14 0 (R_rxn09109), EC 2.7.8.5
   Glycerol 3-phosphate + CDP-1,2-ditetradecanoylglycerol <=> CMP + Phosphatidylglycerophosphate (ditetradecanoyl, n-C14:0)  (cytosol)
   Genes: Sporosarcina_sp._MAG_01__testmultiplegenomes.RAST.CDS.2273

95. Phosphatidylglycerol synthase n C14 1 (R_rxn09110), EC 2.7.8.5
   Glycerol 3-phosphate + CDP-1,2-ditetradec-7-enoylglycerol <=> CMP + Phosphatidylglycerophosphate (ditetradec-7-enoyl, n-C14:1)  (cytosol)
   Genes: Sporosarcina_sp._MAG_01__testmultiplegenomes.RAST.CDS.2273

96. Phosphatidylglycerol synthase n C16 0 (R_rxn09111), EC 2.7.8.5
   Glycerol 3-phosphate + CDP-1,2-dihexadecanoylglycerol <=> CMP + Phosphatidylglycerophosphate (dihexadecanoyl, n-C16:0)  (cytosol)
   Genes: Sporosarcina_sp._MAG_01__testmultiplegenomes.RAST.CDS.2273

97. Phosphatidylglycerol synthase n C16 1 (R_rxn09112), EC 2.7.8.5
   Glycerol 3-phosphate + CDP-1,2-dihexadec-9-enoylglycerol <=> CMP + Phosphatidylglycerophosphate (dihexadec-9-enoyl, n-C16:1)  (cytosol)
   Genes: Sporosarcina_sp._MAG_01__testmultiplegenomes.RAST.CDS.2273

98. Phosphatidylglycerol synthase n C18 0 (R_rxn09113), EC 2.7.8.5
   Glycerol 3-phosphate + CDP-1,2-dioctadecanoylglycerol <=> CMP + Phosphatidylglycerophosphate (dioctadecanoyl, n-C18:0)  (cytosol)
   Genes: Sporosarcina_sp._MAG_01__testmultiplegenomes.RAST.CDS.2273

99. phosphatidylglycerol phosphate phosphatase periplasm n C18 0 (R_rxn09106), EC 3.1.3.27
   H2O + Phosphatidylglycerophosphate (dioctadecanoyl, n-C18:0) => H+ + Phosphate + Phosphatidylglycerol (dioctadecanoyl, n-C18:0)  (cytosol)
   Genes: unknown gene

100. stearoyl cardiolipin synthase (R_rxn10336)
   2 Phosphatidylglycerol (dioctadecanoyl, n-C18:0) => Glycerol + Cardiolipin (tetraoctadecanoyl, n-C18:0)  (cytosol)
   Genes: unknown gene

101. Phosphatidylglycerol synthase n C18 1 (R_rxn09114), EC 2.7.8.5
   Glycerol 3-phosphate + CDP-1,2-dioctadec-11-enoylglycerol <=> CMP + Phosphatidylglycerophosphate (dioctadec-11-enoyl, n-C18:1)  (cytosol)
   Genes: Sporosarcina_sp._MAG_01__testmultiplegenomes.RAST.CDS.2273

102. isoheptadecanoyl CDPdiacylglycerol sn glycerol 3 phosphate 3 phosphatidyltransferase (R_rxn10259), EC 2.7.8.5
   Glycerol 3-phosphate + cdpdihpdecg <=> CMP + pgpi17  (cytosol)
   Genes: Sporosarcina_sp._MAG_01__testmultiplegenomes.RAST.CDS.2273

103. anteisoheptadecanoyl CDPdiacylglycerol sn glycerol 3 phosphate 3 phosphatidyltransferase (R_rxn10260), EC 2.7.8.5
   Glycerol 3-phosphate + cdpdaihpdecg <=> CMP + pgpai17  (cytosol)
   Genes: Sporosarcina_sp._MAG_01__testmultiplegenomes.RAST.CDS.2273

104. isotetradecanoyl CDPdiacylglycerol sn glycerol 3 phosphate 3 phosphatidyltransferase (R_rxn10261), EC 2.7.8.5
   Glycerol 3-phosphate + cdpditdecg <=> CMP + pgpi14  (cytosol)
   Genes: Sporosarcina_sp._MAG_01__testmultiplegenomes.RAST.CDS.2273

105. isopentadecanoyl CDPdiacylglycerol sn glycerol 3 phosphate 3 phosphatidyltransferase (R_rxn10262), EC 2.7.8.5
   Glycerol 3-phosphate + cdpdipdecg <=> CMP + pgpi15  (cytosol)
   Genes: Sporosarcina_sp._MAG_01__testmultiplegenomes.RAST.CDS.2273

106. anteisopentadecanoyl CDPdiacylglycerol sn glycerol 3 phosphate 3 phosphatidyltransferase (R_rxn10263), EC 2.7.8.5
   Glycerol 3-phosphate + cdpdaipdecg <=> CMP + pgpai15  (cytosol)
   Genes: Sporosarcina_sp._MAG_01__testmultiplegenomes.RAST.CDS.2273

107. isohexadecanoyl CDPdiacylglycerol sn glycerol 3 phosphate 3 phosphatidyltransferase (R_rxn10264), EC 2.7.8.5
   Glycerol 3-phosphate + cdpdihdecg <=> CMP + pgpi16  (cytosol)
   Genes: Sporosarcina_sp._MAG_01__testmultiplegenomes.RAST.CDS.2273

108. Lysophospholipase L1 2 acylglycerophosphoglycerol n C18 1 periplasm (R_rxn08816), EC 3.1.1.5
   H2O + 1-Acyl-sn-glycero-3-phosphoglycerol (n-C18:1) <=> H+ + Glycerophosphoglycerol + Octadecenoate (n-C18:1)  (cytosol)
   Genes: Sporosarcina_sp._MAG_01__testmultiplegenomes.RAST.CDS.2285

109. Lysophospholipase L1 2 acylglycerophosphoglycerol n C14 0 periplasm (R_rxn08811), EC 3.1.1.5
   H2O + 1-Acyl-sn-glycero-3-phosphoglycerol (n-C14:0) <=> H+ + Tetradecanoate (n-C14:0) + Glycerophosphoglycerol  (cytosol)
   Genes: Sporosarcina_sp._MAG_01__testmultiplegenomes.RAST.CDS.2285

110. Lysophospholipase L1 2 acylglycerophosphoglycerol n C14 1 periplasm (R_rxn08812), EC 3.1.1.5
   H2O + 1-Acyl-sn-glycero-3-phosphoglycerol (n-C14:1) <=> H+ + Tetradecenoate (n-C14:1) + Glycerophosphoglycerol  (cytosol)
   Genes: Sporosarcina_sp._MAG_01__testmultiplegenomes.RAST.CDS.2285

111. Lysophospholipase L1 2 acylglycerophosphoglycerol n C16 0 periplasm (R_rxn08813), EC 3.1.1.5
   H2O + 1-Acyl-sn-glycero-3-phosphoglycerol (n-C16:0) <=> H+ + Hexadecanoate (n-C16:0) + Glycerophosphoglycerol  (cytosol)
   Genes: Sporosarcina_sp._MAG_01__testmultiplegenomes.RAST.CDS.2285

112. Lysophospholipase L1 2 acylglycerophosphoglycerol n C16 1 periplasm (R_rxn08814), EC 3.1.1.5
   H2O + 1-Acyl-sn-glycero-3-phosphoglycerol (n-C16:1) <=> H+ + Hexadecenoate (n-C16:1) + Glycerophosphoglycerol  (cytosol)
   Genes: Sporosarcina_sp._MAG_01__testmultiplegenomes.RAST.CDS.2285

113. Lysophospholipase L1 2 acylglycerophosphoglycerol n C18 0 periplasm (R_rxn08815), EC 3.1.1.5
   H2O + 1-Acyl-sn-glycero-3-phosphoglycerol (n-C18:0) <=> H+ + Glycerophosphoglycerol + Octadecanoate (n-C18:0)  (cytosol)
   Genes: Sporosarcina_sp._MAG_01__testmultiplegenomes.RAST.CDS.2285

114. Lysophospholipase L2 2 acylglycerophosphoglycerol n C14 0 (R_rxn08846), EC 3.1.1.5
   H2O + 2-Acyl-sn-glycero-3-phosphoglycerol (n-C14:0) <=> H+ + Tetradecanoate (n-C14:0) + Glycerophosphoglycerol  (cytosol)
   Genes: Sporosarcina_sp._MAG_01__testmultiplegenomes.RAST.CDS.2285

115. Lysophospholipase L2 2 acylglycerophosphoglycerol n C16 0 (R_rxn08848), EC 3.1.1.5
   H2O + 2-Acyl-sn-glycero-3-phosphoglycerol (n-C16:0) <=> H+ + Hexadecanoate (n-C16:0) + Glycerophosphoglycerol  (cytosol)
   Genes: Sporosarcina_sp._MAG_01__testmultiplegenomes.RAST.CDS.2285

116. Lysophospholipase L2 2 acylglycerophosphoglycerol n C16 1 (R_rxn08849), EC 3.1.1.5
   H2O + 2-Acyl-sn-glycero-3-phosphoglycerol (n-C16:1) <=> H+ + Hexadecenoate (n-C16:1) + Glycerophosphoglycerol  (cytosol)
   Genes: Sporosarcina_sp._MAG_01__testmultiplegenomes.RAST.CDS.2285

117. Lysophospholipase L2 2 acylglycerophosphoglycerol n C18 0 (R_rxn08850), EC 3.1.1.5
   H2O + 2-Acyl-sn-glycero-3-phosphoglycerol (n-C18:0) <=> H+ + Glycerophosphoglycerol + Octadecanoate (n-C18:0)  (cytosol)
   Genes: Sporosarcina_sp._MAG_01__testmultiplegenomes.RAST.CDS.2285

118. Lysophospholipase L2 2 acylglycerophosphoglycerol n C18 1 (R_rxn08851), EC 3.1.1.5
   H2O + 2-Acyl-sn-glycero-3-phosphoglycerol (n-C18:1) <=> H+ + Glycerophosphoglycerol + Octadecenoate (n-C18:1)  (cytosol)
   Genes: Sporosarcina_sp._MAG_01__testmultiplegenomes.RAST.CDS.2285

119. Lysophospholipase L2 2 acylglycerophosphoethanolamine n C18 1 (R_rxn08844), EC 3.1.1.5
   H2O + 2-Acyl-sn-glycero-3-phosphoethanolamine (n-C18:1) <=> H+ + Sn-Glycero-3-phosphoethanolamine + Octadecenoate (n-C18:1)  (cytosol)
   Genes: Sporosarcina_sp._MAG_01__testmultiplegenomes.RAST.CDS.2285

120. Lysophospholipase L1 2 acylglycerophosphoethanolamine n C14 0 periplasm (R_rxn08804), EC 3.1.1.5
   H2O + 1-Acyl-sn-glycero-3-phosphoethanolamine (n-C14:0) <=> H+ + Sn-Glycero-3-phosphoethanolamine + Tetradecanoate (n-C14:0)  (cytosol)
   Genes: Sporosarcina_sp._MAG_01__testmultiplegenomes.RAST.CDS.2285

121. Lysophospholipase L1 2 acylglycerophosphoethanolamine n C14 1 periplasm (R_rxn08805), EC 3.1.1.5
   H2O + 1-Acyl-sn-glycero-3-phosphoethanolamine (n-C14:1) <=> H+ + Sn-Glycero-3-phosphoethanolamine + Tetradecenoate (n-C14:1)  (cytosol)
   Genes: Sporosarcina_sp._MAG_01__testmultiplegenomes.RAST.CDS.2285

122. Lysophospholipase L1 2 acylglycerophosphoethanolamine n C16 0 periplasm (R_rxn08806), EC 3.1.1.5
   H2O + 1-Acyl-sn-glycero-3-phosphoethanolamine (n-C16:0) <=> H+ + Hexadecanoate (n-C16:0) + Sn-Glycero-3-phosphoethanolamine  (cytosol)
   Genes: Sporosarcina_sp._MAG_01__testmultiplegenomes.RAST.CDS.2285

123. Lysophospholipase L1 2 acylglycerophosphoethanolamine n C16 1 periplasm (R_rxn08807), EC 3.1.1.5
   H2O + 1-Acyl-sn-glycero-3-phosphoethanolamine (n-C16:1) <=> H+ + Sn-Glycero-3-phosphoethanolamine + Hexadecenoate (n-C16:1)  (cytosol)
   Genes: Sporosarcina_sp._MAG_01__testmultiplegenomes.RAST.CDS.2285